Folate metabolism in Providencia alcalifaciens DSM 30120
Subsystem of AGORA2 Providencia alcalifaciens DSM 30120, a genome-scale metabolic model of Providencia alcalifaciens DSM 30120, version 2.01. It holds 28 reactions and 22 genes.
Reactions are grouped by the subsystem they have in other AGORA2 strains.

- chorismate + L-glutamine → 4-amino-4-deoxychorismate + L-glutamate in the cytoplasm. 4-amino-4-deoxychorismate synthase (EC 2.6.1.85), encoded by 520999.6.1672_22.peg or 520999.6.2383_21.peg. MetaNetX MNXR30623.
- 4-amino-4-deoxychorismate → 4-Aminobenzoate + H+ + Pyruvate in the cytoplasm. 4-aminobenzoate synthase (EC 4.1.3.38), encoded by 520999.6.3582.peg. MetaNetX MNXR467.
- 2-Amino-4-hydroxy-6-hydroxymethyl-7,8-dihydropteridine + 4-Aminobenzoate → Dihydropteroate + H2O in the cytoplasm. dihydropteroate synthase (EC 2.5.1.15), encoded by 520999.6.peg.960. MetaNetX MNXR1587.
- ATP + Dihydropteroate + L-glutamate → ADP + 7,8-Dihydrofolate + H+ + phosphate in the cytoplasm. dihydrofolate synthase (EC 6.3.2.12), encoded by 520999.6.3056_11_19.peg. MetaNetX MNXR32670.
- 7,8-Dihydrofolate + NADP+ ⇌ Folate + NADPH in the cytoplasm. dihydrofolate reductase (EC 1.5.1.3), encoded by 520999.6.peg.2055 or 520999.6.peg.834. MetaNetX MNXR2269.
- 7,8-Dihydrofolate + H+ + NADPH ⇌ NADP+ + 5,6,7,8-Tetrahydrofolate in the cytoplasm. Dihydrofolate Reductase (EC 1.5.1.3), encoded by 520999.6.2055_12.peg or 520999.6.834_12.peg. Rhea 15012; KEGG R00939; MetaNetX MNXR97401.
- ATP + 4 L-glutamate + 5,6,7,8-Tetrahydrofolate → pentaglutamyl folate (THF) + ADP + 3 H2O + H+ + phosphate in the cytoplasm. Folylpolyglutamate Synthetase (EC 6.3.2.17), encoded by 520999.6.peg.3056.
- ATP + L-glutamate + 5,6,7,8-Tetrahydrofolate → ADP + H+ + phosphate + Tetrahydrofolyl-[Glu](2) in the cytoplasm. TetrahydrofolateL-glutamate gamma-ligase (ADP-forming) (EC 6.3.2.17), encoded by 520999.6.3056_11_19.peg. MetaNetX MNXR82872.
- 4-Aminobenzoate + 6-hydroxymethyl-dihydropterin pyrophosphate → Dihydropteroate + Diphosphate in the cytoplasm. dihydropteroate synthase (EC 2.5.1.15), encoded by 520999.6.peg.960.
- 2-Amino-4-hydroxy-6-hydroxymethyl-7,8-dihydropteridine diphosphate + 4-Aminobenzoate → Dihydropteroate + Diphosphate in the cytoplasm. dihydropteroate synthase (EC 2.5.1.15), encoded by 520999.6.960.peg. MetaNetX MNXR69004.
- 10-Formyltetrahydrofolate + ATP + 4 L-glutamate → 10-formyltetrahydrofolate-[Glu](5) + ADP + 3 H2O + H+ + phosphate in the cytoplasm. Folylpolyglutamate Synthetase (10Fthf) (EC 6.3.2.17), encoded by 520999.6.peg.3056. MetaNetX MNXR81305.
- 7,8-dihydroneopterin 3-triphosphate(4-) + 3 H2O → Dihydroneopterin + 2 H+ + 3 phosphate in the cytoplasm. alkaline phosphatase (Dihydroneopterin) (EC 3.1.3.1), encoded by 520999.6.peg.99. MetaNetX MNXR603.
- Dihydroneopterin → 2-Amino-4-hydroxy-6-hydroxymethyl-7,8-dihydropteridine + glycolaldehyde in the cytoplasm. dihydroneopterin aldolase (EC 4.1.2.25), encoded by 520999.6.2035_7.peg. MetaNetX MNXR1567.
- 2-Amino-4-hydroxy-6-hydroxymethyl-7,8-dihydropteridine + ATP → 2-Amino-4-hydroxy-6-hydroxymethyl-7,8-dihydropteridine diphosphate + AMP + H+ in the cytoplasm. 2-amino-4-hydroxy-6-hydroxymethyldihydropteridine diphosphokinase (EC 2.7.6.3), encoded by 520999.6.2169.peg. MetaNetX MNXR55638.
- Dihydroneopterin → 6-hydroxymethyl dihydropterin + glycolaldehyde in the cytoplasm. dihydroneopterin aldolase (EC 4.1.2.25), encoded by 520999.6.peg.2035.
- 6-hydroxymethyl dihydropterin + ATP → 6-hydroxymethyl-dihydropterin pyrophosphate + AMP + H+ in the cytoplasm. 6-hydroxymethyl-dihydropterin pyrophosphokinase (EC 2.7.6.3), encoded by 520999.6.peg.2169.
- meso-2,6-Diaminoheptanedioate + H2O + NADP+ ⇌ H+ + L-2-Amino-6-oxopimelate + NADPH + Ammonium in the cytoplasm. Meso-diaminopimelate D-dehydrogenase (EC 1.4.1.16), encoded by 520999.6.384.peg. MetaNetX MNXR93769.
- 7,8-dihydroneopterin 3-triphosphate(4-) + H2O → Dihydroneopterin monophosphate + H+ + Diphosphate in the cytoplasm. Dihydroneopterin triphosphate pyrophosphatase (EC 3.6.1.-), no gene assigned. MetaNetX MNXR1717.
- Dihydroneopterin monophosphate + H2O → Dihydroneopterin + phosphate in the cytoplasm. Dihydroneopterin monophosphate dephosphorylase (EC 3.6.1.-), no gene assigned. MetaNetX MNXR1716.
- 5-formyltetrahydrofolate(2-) + ATP → ADP + 5,10-Methenyltetrahydrofolate + phosphate in the cytoplasm. 5-Formethyltetrahydrofolate Cyclo-Ligase (EC 6.3.3.2), encoded by 520999.6.peg.977. Rhea 10491; KEGG R02301; MetaNetX MNXR99668.
- H2O + 5,10-Methenyltetrahydrofolate ⇌ 10-Formyltetrahydrofolate + H+ in the cytoplasm. Methenyltetrahydrofolate Cyclohydrolase (EC 3.5.4.9), encoded by 520999.6.peg.3450. Rhea 23703; KEGG R01655; MetaNetX MNXR101748.
- 10-Formyltetrahydrofolate + H2O → Formate + H+ + 5,6,7,8-Tetrahydrofolate in the cytoplasm. formyltetrahydrofolate deformylase (EC 3.5.1.10), encoded by 520999.6.peg.1628. MetaNetX MNXR2317.
- 5,10-Methylenetetrahydrofolate + NADP+ ⇌ 5,10-Methenyltetrahydrofolate + NADPH in the cytoplasm. Methylenetetrahydrofolate Dehydrogenase (NADP) (EC 1.5.1.5), encoded by 520999.6.peg.3450. Rhea 22815; KEGG R01220; MetaNetX MNXR101749.
- 5-Methyltetrahydrofolate + NADP+ ⇌ 2 H+ + 5,10-Methylenetetrahydrofolate + NADPH in the cytoplasm. methylenetetrahydrofolate reductase NADPH2 (EC 1.5.1.20), encoded by 520999.6.peg.3283. MetaNetX MNXR3645.
- GTP + H2O → Formamidopyrimidine nucleoside triphosphate in the cytoplasm. GTP 7, 8-8, 9-Dihydrolase (EC 3.5.4.16), encoded by 520999.6.peg.2950. MetaNetX MNXR2834.
- Formamidopyrimidine nucleoside triphosphate + H2O → 2,5-Diaminopyrimidine nucleoside triphosphate + Formate + H+ in the cytoplasm. Formamidopyrimidine Nucleoside Triphosphate 7, 8-8, 9-Dihydrolase (EC 3.5.4.16), encoded by 520999.6.peg.2950. MetaNetX MNXR85297.
- 2,5-Diaminopyrimidine nucleoside triphosphate → 2,5-Diamino-6-(5-triphosphoryl-3,4-trihydroxy-2-oxopentyl)- amino-4-oxopyrimidine in the cytoplasm. GTP 7, 8-8, 9-Dihydrolase (EC 3.5.4.16), encoded by 520999.6.peg.2950. MetaNetX MNXR74388.
- 7,8-dihydroneopterin 3-triphosphate(4-) + H2O → 2,5-Diamino-6-(5-triphosphoryl-3,4-trihydroxy-2-oxopentyl)- amino-4-oxopyrimidine in the cytoplasm. 2-Amino-4-Hydroxy-6- (Erythro-1, 2, 3-Trihydroxypropyl) Dihydropteridine Triphosphate 7, 8-8, 9-Dihydrolase (EC 3.5.4.16), encoded by 520999.6.peg.2950. MetaNetX MNXR74304.

Genes: 520999.6.3582.peg, 520999.6.1672_22.peg, 520999.6.2383_21.peg, 520999.6.peg.99, 520999.6.384.peg, 520999.6.peg.2055, 520999.6.peg.834, 520999.6.2055_12.peg, 520999.6.834_12.peg, 520999.6.3056_11_19.peg, 520999.6.2035_7.peg, 520999.6.peg.2035, 520999.6.peg.960, 520999.6.960.peg, 520999.6.peg.3056, 520999.6.peg.977, 520999.6.peg.1628, 520999.6.2169.peg, 520999.6.peg.2169, 520999.6.peg.3283, 520999.6.peg.3450, 520999.6.peg.2950